Citric Acid Cycle in an organism or community that the file does not name
Subsystem of SRR9220802.asm1 (Gibbons-Lab/2021_microbiome_course_data), a genome-scale metabolic model of an organism or community that the file does not name. It holds 12 reactions and 14 genes.
The model file names no subsystems; reactions are grouped by the subsystem or pathway that their identifiers have in BiGG, VMH, KEGG or MetaCyc, so a group may be only a fragment of its pathway.

1. FRD, EC 1.3.5.1
   FADH2 + Fumarate -> FAD + Succinate  (cytosol)
   Genes: k141_16_395 or (k141_16_395 and k141_16_396)

2. Succinyl-CoA synthetase (ADP-forming), EC 6.2.1.5
   ATP + CoA + Succinate <-> ADP + Phosphate + Succinyl-CoA  (cytosol)
   Genes: k141_16_100 and k141_16_99

3. Fumarate reductase
   Fumarate + Menaquinol 8 -> Menaquinone 8 + Succinate  (cytosol)
   Genes: k141_16_395 or (k141_16_395 and k141_16_396)

4. Fumarate reductase, EC 1.3.99.1
   2-Demethylmenaquinol 8 + Fumarate -> 2-Demethylmenaquinone 8 + Succinate  (cytosol)
   Genes: k141_16_395 or (k141_16_395 and k141_16_396)

5. Malate dehydrogenase, EC 1.1.1.299, 1.1.1.37
   L-Malate + NAD+ <-> H+ + NADH + Oxaloacetate  (cytosol)
   Genes: k141_21_95 or k141_26_158

6. Citrate synthase, EC 2.3.3.1, 2.3.3.16, 2.3.3.3
   Acetyl-CoA + H2O + Oxaloacetate -> Citrate + CoA + H+  (cytosol)
   Genes: k141_10_18

7. Aconitate hydratase, EC 4.2.1.3
   Citrate <-> Isocitrate  (cytosol)
   Genes: k141_10_295 or k141_21_31 or (k141_10_295 and k141_10_296)

8. Aconitase (half-reaction B, Isocitrate hydro-lyase), EC 4.2.1.3
   Cis-Aconitate + H2O <-> Isocitrate  (cytosol)
   Genes: k141_10_295 or k141_21_31

9. Isocitrate dehydrogenase (NADP), EC 1.1.1.42
   Isocitrate + NADP+ <-> 2-Oxoglutarate + CO2 + NADPH  (cytosol)
   Genes: k141_16_181 or k141_4_43

10. 2-Oxogluterate dehydrogenase, EC 1.2.1.52, 1.2.4.2, 1.8.1.4, 2.3.1.61
   2-Oxoglutarate + CoA + NAD+ -> CO2 + NADH + Succinyl-CoA  (cytosol)
   Genes: k141_12_57

11. Aconitase (half-reaction A, Citrate hydro-lyase), EC 4.2.1.3
   Citrate <-> Cis-Aconitate + H2O  (cytosol)
   Genes: k141_10_295 or k141_21_31

12. Succinate dehydrogenase, EC 1.3.5.1
   FADH2 + Fumarate -> FAD + Succinate  (cytosol)
   Genes: k141_16_395 or k141_4_38 or (k141_16_395 and k141_16_396)

Genes: k141_10_295, k141_21_31, k141_10_296, k141_12_57, k141_10_18, k141_16_395, k141_16_396, k141_16_181, k141_4_43, k141_21_95, k141_26_158, k141_4_38, k141_16_100, k141_16_99